One subsystem of Pantoea.dispersa_15_model (LanCong07/maize), a genome-scale metabolic model of Pantoea dispersa: 7 reactions and 2 genes.
The model file names no subsystems; reactions are grouped by the subsystem or pathway that their identifiers have in BiGG, VMH, KEGG or MetaCyc, so a group may be only a fragment of its pathway.

reaction | equation | compartment | EC | gene rule | PMID
Aconitate hydratase | Citrate <=> Isocitrate | cytosol | 4.2.1.3 | - | -
Aconitase (half-reaction B, Isocitrate hydro-lyase) | Cis-Aconitate + H2O <=> Isocitrate | cytosol | 4.2.1.3 | bin4_SPAdes_re_assembly_contigs_fa_22 | -
Aconitase (half-reaction A, Citrate hydro-lyase) | Citrate <=> Cis-Aconitate + H2O | cytosol | 4.2.1.3 | bin4_SPAdes_re_assembly_contigs_fa_22 | -
2-Oxogluterate dehydrogenase | 2-Oxoglutarate + CoA + NAD+ => CO2 + NADH + Succinyl-CoA | cytosol | 1.2.1.52, 1.2.4.2, 1.8.1.4, 2.3.1.61 | bin4_SPAdes_re_assembly_contigs_fa_33 | -
Succinyl-CoA synthetase (ADP-forming) | ATP + CoA + Succinate <=> ADP + Phosphate + Succinyl-CoA | cytosol | 6.2.1.5 | - | -
Fumarate reductase | Fumarate + Menaquinol 8 => Menaquinone 8 + Succinate | cytosol | - | - | -
Fumarate reductase | 2-Demethylmenaquinol 8 + Fumarate => 2-Demethylmenaquinone 8 + Succinate | cytosol | 1.3.99.1 | - | -

Genes: bin4_SPAdes_re_assembly_contigs_fa_22, bin4_SPAdes_re_assembly_contigs_fa_33

Subsystem: Citric Acid Cycle